One subsystem of EMBL GEMs Prevotella ruminicola 23 Bryant 23, a genome-scale metabolic model of Prevotella ruminicola 23 Bryant 23: 8 reactions and 8 genes.
The model file names no subsystems; reactions are grouped by the subsystem or pathway that their identifiers have in BiGG, VMH, KEGG or MetaCyc, so a group may be only a fragment of its pathway.

1. D-serine dehydrogenase
   NADP+ + D-Serine <=> 2-Aminomalonate semialdehyde + H+ + NADPH  (cytosol)
   Genes: PRU_RS02470

2. L-serine dehydrogenase, EC 1.1.1.276
   NADP+ + L-Serine <=> 2-Aminomalonate semialdehyde + H+ + NADPH  (cytosol)
   Genes: PRU_RS02470

3. Glycerate kinase, EC 2.7.1.31
   ATP + (R)-Glycerate => D-Glycerate 2-phosphate + ADP + H+  (cytosol)
   Genes: PRU_RS08770

4. Phosphoglycerate dehydrogenase, EC 1.1.1.95
   3-Phospho-D-glycerate + NAD+ => 3-Phosphohydroxypyruvate + H+ + NADH  (cytosol)
   Genes: PRU_RS05370

5. Phosphoserine transaminase, EC 2.6.1.52
   3-Phosphohydroxypyruvate + L-Glutamate => 2-Oxoglutarate + O-Phospho-L-serine  (cytosol)
   Genes: serC

6. Phosphoserine phosphatase (L-serine), EC 3.1.3.3
   H2O + O-Phospho-L-serine => Phosphate + L-Serine  (cytosol)
   Genes: PRU_RS13055 or serB

7. Glycine hydroxymethyltransferase, reversible, EC 2.1.2.1
   L-Serine + 5,6,7,8-Tetrahydrofolate <=> Glycine + H2O + 5,10-Methylenetetrahydrofolate  (cytosol)
   Genes: glyA

8. Glycine C-acetyltransferase, EC 2.3.1.37
   Acetyl-CoA + Glycine <=> L-2-Amino-3-oxobutanoate + CoA  (cytosol)
   Genes: spt

Subsystem: Glycine and Serine Metabolism